O-Antigen repeat unit biosynthesis - Aeromonas hydrophila pc104A
KEGG pathway ahp00542
Organism: Aeromonas hydrophila pc104A (Prokaryotes > Bacteria > other Gammaproteobacteria > Aeromonas)
The steps and any description are KEGG's general ones. This genome's genes are matched to them by orthology.
Class: Metabolism > Glycan biosynthesis and metabolism

## Genes
  V429_16065: UDP-phosphate N-acetylglucosaminyl 1-phosphate transferase [K02851; EC 2.7.8.33, 2.7.8.35]
